Heme synthesis in Corynebacterium variabile Mu292
Subsystem of AGORA2 Corynebacterium variabile Mu292, a genome-scale metabolic model of Corynebacterium variabile Mu292, version 2.01. It holds 10 reactions and 11 genes.

1. glutamate-1-semialdehyde aminotransferase (G1SAT), EC 5.4.3.8
   L-Glutamate 1-semialdehyde <=> 5-Amino-4-oxopentanoate  (cytosol)
   Genes: CVAR292_RS12515

2. Porphobilinogen Synthase (PPBNGS), EC 4.2.1.24
   2 5-Amino-4-oxopentanoate => 2 H2O + H+ + Porphobilinogen  (cytosol)
   Genes: CVAR292_RS12495

3. Hydroxymethylbilane Synthase (HMBS), EC 2.5.1.61, 4.3.1.8
   H2O + 4 Porphobilinogen => Hydroxymethylbilane + 4 Ammonium  (cytosol)
   Genes: CVAR292_RS12475

4. Uroporphyrinogen-Iii Synthase (UPP3S), EC 4.2.1.75
   Hydroxymethylbilane => H2O + Uroporphyrinogen III  (cytosol)
   Genes: CVAR292_RS12480 or CVAR292_RS01230

5. Uroporphyrinogen Decarboxylase (Uroporphyrinogen Iii) (UPPDC1), EC 4.1.1.37
   4 H+ + Uroporphyrinogen III => 4 CO2 + Coproporphyrinogen III  (cytosol)
   Genes: CVAR292_RS04055

6. Coproporphyrinogen Oxidase (O2 Required) (CPPPGO), EC 1.3.3.3
   Coproporphyrinogen III + 2 H+ + O2 => 2 CO2 + 2 H2O + Protoporphyrinogen IX  (cytosol)
   Genes: CVAR292_RS12890

7. protoporphyrin hydrolase (PPPH), EC 1.3.3.4
   3 O2 + 2 Protoporphyrinogen IX => 6 H2O + 2 Protoporphyrin  (cytosol)
   Genes: CVAR292_RS04060

8. Ferrochelatase, Cytosol (FCLTc)
   Fe2+ + Protoporphyrin => 2 H+ + Protoheme  (cytosol)
   Genes: CVAR292_RS02210 or CVAR292_RS08130

9. Heme O synthase (HEMEOS), EC 2.5.1.-
   Farnesyl diphosphate + H2O + Protoheme => Heme O + Diphosphate  (cytosol)
   Genes: CVAR292_RS09280

10. uroporphyrinogen decarboxylase (uroporphyrinogen I) (UPPDC2b), EC 4.1.1.37
   UroporphyrinogenI + 4 H+ => 4 CO2 + Coproporphyrinogen I  (cytosol)
   Genes: CVAR292_RS04055